# Pentose phosphate pathway - Saccharolobus islandicus M.16.27
KEGG pathway sim00030
Organism: Saccharolobus islandicus M.16.27 (Prokaryotes > Archaea > Thermoproteota > Saccharolobus)
Projected from a reference pathway through KEGG orthologs, so not all of it need apply to this organism.
Class: Metabolism > Carbohydrate metabolism

The pentose phosphate pathway is a process of glucose turnover that produces NADPH as reducing equivalents and pentoses as essential parts of nucleotides. There are two different phases in the pathway. One is irreversible oxidative phase in which glucose-6P is converted to ribulose-5P by oxidative decarboxylation, and NADPH is generated. The other is reversible non-oxidative phase in which phosphorylated sugars are interconverted to generate xylulose-5P, ribulose-5P, and ribose-5P. Phosphoribosyl pyrophosphate (PRPP) formed from ribose-5P is an activated compound used in the biosynthesis of histidine and purine/pyrimidine nucleotides. This pathway map also shows the Entner-Doudoroff pathway where 6-P-gluconate is dehydrated and then cleaved into pyruvate and glyceraldehyde-3P.

Semi-phosphorylative Entner-Doudoroff pathway, gluconate/galactonate => glycerate-3P (module M00633, complete in this genome):
1. D-Gluconic acid => 2-Dehydro-3-deoxy-D-gluconate. D-Gluconic acid <=> 2-Dehydro-3-deoxy-D-gluconate + H2O (R01538, EC 4.2.1.140). Catalysed by gluconate/galactonate dehydratase: M1627_2242, M1627_2703.
2. 2-Dehydro-3-deoxy-D-gluconate => 2-Dehydro-3-deoxy-6-phospho-D-gluconate. ATP + 2-Dehydro-3-deoxy-D-gluconate <=> ADP + 2-Dehydro-3-deoxy-6-phospho-D-gluconate (R01541, EC 2.7.1.178). Catalysed by 2-dehydro-3-deoxyglucono/galactono-kinase: M1627_2244.
3. 2-Dehydro-3-deoxy-6-phospho-D-gluconate <=> D-Glyceraldehyde 3-phosphate + Pyruvate (R05605, EC 4.1.2.55). Catalysed by 2-dehydro-3-deoxy-phosphogluconate/2-dehydro-3-deoxy-6-phosphogalactonate aldolase: M1627_2243.
4. New starting compound: D-Galactonate => 2-Dehydro-3-deoxy-D-galactonate. D-Galactonate <=> 2-Dehydro-3-deoxy-D-galactonate + H2O (R03033, EC 4.2.1.140). Catalysed by gluconate/galactonate dehydratase: M1627_2242, M1627_2703.
5. 2-Dehydro-3-deoxy-D-galactonate => 2-Dehydro-3-deoxy-6-phospho-D-galactonate. ATP + 2-Dehydro-3-deoxy-D-galactonate <=> ADP + 2-Dehydro-3-deoxy-6-phospho-D-galactonate (R03387, EC 2.7.1.178). Catalysed by 2-dehydro-3-deoxyglucono/galactono-kinase: M1627_2244.
6. 2-Dehydro-3-deoxy-6-phospho-D-galactonate => D-Glyceraldehyde 3-phosphate. 2-Dehydro-3-deoxy-6-phospho-D-galactonate <=> Pyruvate + D-Glyceraldehyde 3-phosphate (R01064, EC 4.1.2.55). Catalysed by 2-dehydro-3-deoxy-phosphogluconate/2-dehydro-3-deoxy-6-phosphogalactonate aldolase: M1627_2243.
7. D-Glyceraldehyde 3-phosphate => 3-Phospho-D-glycerate. D-Glyceraldehyde 3-phosphate + NADP+ + H2O <=> 3-Phospho-D-glycerate + NADPH + H+ (R01058, EC 1.2.1.90). Catalysed by glyceraldehyde-3-phosphate dehydrogenase [NAD(P)+]: M1627_2245. Alternatively: D-Glyceraldehyde 3-phosphate + NAD+ + H2O <=> 3-Phospho-D-glycerate + NADH + H+ (R10860, EC 1.2.1.90). Catalysed by glyceraldehyde-3-phosphate dehydrogenase [NAD(P)+]: M1627_2245.

Non-phosphorylative Entner-Doudoroff pathway, gluconate/galactonate => glycerate (module M00309, complete in this genome):
1. D-Gluconic acid => 2-Dehydro-3-deoxy-D-gluconate. Reaction R01538 (M1627_2242, M1627_2703), as in step 1 of module M00633.
2. 2-Dehydro-3-deoxy-D-gluconate <=> D-Glyceraldehyde + Pyruvate (R08570, EC 4.1.2.55). Catalysed by 2-dehydro-3-deoxy-phosphogluconate/2-dehydro-3-deoxy-6-phosphogalactonate aldolase: M1627_2243.
3. New starting compound: D-Galactonate => 2-Dehydro-3-deoxy-D-galactonate. Reaction R03033 (M1627_2242, M1627_2703), as in step 4 of module M00633.
4. 2-Dehydro-3-deoxy-D-galactonate => D-Glyceraldehyde + Pyruvate. 2-Dehydro-3-deoxy-D-galactonate <=> Pyruvate + D-Glyceraldehyde (R10616, EC 4.1.2.55). Catalysed by 2-dehydro-3-deoxy-phosphogluconate/2-dehydro-3-deoxy-6-phosphogalactonate aldolase: M1627_2243.
5. D-Glyceraldehyde => D-Glycerate. D-Glyceraldehyde + H2O + Acceptor <=> D-Glycerate + Reduced acceptor (R10324, EC 1.2.99.8). Catalysed by glyceraldehyde dehydrogenase large subunit: M1627_2727; glyceraldehyde dehydrogenase medium subunit: M1627_2729; glyceraldehyde dehydrogenase small subunit: M1627_2728.

Pentose phosphate pathway, archaea, fructose-6P => ribose-5P (module M00580, complete in this genome):
1. D-Fructose 6-phosphate <=> D-arabino-Hex-3-ulose 6-phosphate. D-arabino-Hex-3-ulose 6-phosphate <=> D-Fructose 6-phosphate (R05339, EC 5.3.1.27). Catalysed by 6-phospho-3-hexuloisomerase: M1627_2065.
2. D-arabino-Hex-3-ulose 6-phosphate <=> D-Ribulose 5-phosphate. D-Ribulose 5-phosphate + Formaldehyde <=> D-arabino-Hex-3-ulose 6-phosphate (R05338, EC 4.1.2.43). Catalysed by 3-hexulose-6-phosphate synthase: M1627_2009.
3. D-Ribulose 5-phosphate <=> D-Ribose 5-phosphate. D-Ribose 5-phosphate <=> D-Ribulose 5-phosphate (R01056, EC 5.3.1.6). Catalysed by ribose 5-phosphate isomerase A: M1627_1294.

Pentose phosphate pathway, non-oxidative phase, fructose-6P => ribose-5P (module M00007, partly present):
1. D-Fructose 6-phosphate + D-Glyceraldehyde 3-phosphate <=> D-Erythrose 4-phosphate + D-Xylulose 5-phosphate (R01067, EC 2.2.1.1). Catalysed by transketolase: M1627_1918, M1627_1919.
2. D-Erythrose 4-phosphate + D-Fructose 6-phosphate <=> Sedoheptulose 7-phosphate + D-Glyceraldehyde 3-phosphate. Reaction R08575. No gene is listed for this step.
3. Sedoheptulose 7-phosphate + D-Glyceraldehyde 3-phosphate <=> D-Ribose 5-phosphate + D-Xylulose 5-phosphate (R01641, EC 2.2.1.1). Catalysed by transketolase: M1627_1918, M1627_1919.
4. D-Xylulose 5-phosphate <=> D-Ribulose 5-phosphate. Reaction R01529. No gene is listed for this step.
5. D-Ribulose 5-phosphate <=> D-Ribose 5-phosphate. Reaction R01056 (M1627_1294), as in step 3 of module M00580.

Further reactions:
  D-Fructose 6-phosphate <=> alpha-D-Glucose 6-phosphate. alpha-D-Glucose 6-phosphate <=> D-Fructose 6-phosphate (R13199, EC 5.3.1.9). Catalysed by glucose/mannose-6-phosphate isomerase: M1627_0092.
  alpha-D-Glucose 6-phosphate <=> beta-D-Glucose 6-phosphate (R02739, EC 5.3.1.9). Catalysed by glucose/mannose-6-phosphate isomerase: M1627_0092.
  D-Fructose 1,6-bisphosphate <=> D-Glyceraldehyde 3-phosphate. D-Fructose 1,6-bisphosphate <=> Glycerone phosphate + D-Glyceraldehyde 3-phosphate (R01068, EC 4.1.2.13). Catalysed by fructose 1,6-bisphosphate aldolase/phosphatase: M1627_1932; fructose-bisphosphate aldolase, class I: M1627_2218.
  D-Ribose 5-phosphate <=> 5-Phospho-alpha-D-ribose 1-diphosphate. ATP + D-Ribose 5-phosphate <=> AMP + 5-Phospho-alpha-D-ribose 1-diphosphate (R01049, EC 2.7.6.1). Catalysed by ribose-phosphate pyrophosphokinase: M1627_1240.
  D-Fructose 1,6-bisphosphate => D-Fructose 6-phosphate. D-Fructose 1,6-bisphosphate + H2O <=> D-Fructose 6-phosphate + Orthophosphate (R00762, EC 3.1.3.11). Catalysed by fructose 1,6-bisphosphate aldolase/phosphatase: M1627_1932.
  alpha-D-Glucose 6-phosphate <=> beta-D-Fructose 6-phosphate (R02740, EC 5.3.1.9). Catalysed by glucose/mannose-6-phosphate isomerase: M1627_0092.
  D-Glycerate => 2-Phospho-D-glycerate. D-Glycerate + ATP <=> 2-Phospho-D-glycerate + ADP (R08572, EC 2.7.1.165). Catalysed by glycerate 2-kinase: M1627_1586.
  D-Ribose <=> D-Ribose 5-phosphate. ATP + D-Ribose <=> ADP + D-Ribose 5-phosphate (R01051, EC 2.7.1.15). Catalysed by ribokinase: M1627_0238, M1627_2193.
  alpha-D-Ribose 1-phosphate <=> D-Ribose 5-phosphate (R01057, EC 5.4.2.2). Catalysed by phosphomannomutase / phosphoglucomutase: M1627_2005.
  beta-D-Glucose <=> D-Glucono-1,5-lactone. beta-D-Glucose + NAD+ <=> D-Glucono-1,5-lactone + NADH + H+ (R01520, EC 1.1.1.47). Catalysed by glucose 1-dehydrogenase: M1627_2704.
  beta-D-Glucose <=> D-Glucono-1,5-lactone. beta-D-Glucose + NADP+ <=> D-Glucono-1,5-lactone + NADPH + H+ (R01521, EC 1.1.1.47). Catalysed by glucose 1-dehydrogenase: M1627_2704.
  Deoxyribose <=> 2-Deoxy-D-ribose 5-phosphate. 2-Deoxy-D-ribose 5-phosphate + ADP <=> Deoxyribose + ATP (R02750, EC 2.7.1.15). Catalysed by ribokinase: M1627_0238, M1627_2193.
  D-Glucose => D-Glucono-1,5-lactone. D-Glucose + NADP+ <=> D-Glucono-1,5-lactone + NADPH + H+ (R07147, EC 1.1.1.359). Catalysed by aldose 1-dehydrogenase [NAD(P)+]: M1627_2394, M1627_2431, M1627_2236.

Modules complete in this genome:
  Non-phosphorylative Entner-Doudoroff pathway, gluconate/galactonate => glycerate (M00309)
  PRPP biosynthesis, ribose-5P => PRPP (M00005)
  Semi-phosphorylative Entner-Doudoroff pathway, gluconate/galactonate => glycerate-3P (M00633)
  Pentose phosphate pathway, archaea, fructose-6P => ribose-5P (M00580)
